Pathway: Biosynthesis of nucleotide sugars - Rhodococcus sp. M8-33
KEGG pathway rhoq01250
Organism: Rhodococcus sp. M8-33 (Prokaryotes > Bacteria > Actinomycetota > Rhodococcus)
Genes are placed on KEGG's reference pathway by orthology. The organism may not use every step.
Only part of this genome's gene assignments is listed here.
Class: Pathway map

UDP-MurNAc biosynthesis, Fru-6P => UDP-MurNAc (module M00995, complete in this genome):
(1) D-Fructose 6-phosphate => D-Glucosamine 6-phosphate. L-Glutamine + D-Fructose 6-phosphate <=> L-Glutamate + D-Glucosamine 6-phosphate (R00768, EC 2.6.1.16). Catalysed by glutamine---fructose-6-phosphate transaminase (isomerizing): glmS (QWW98_07750).
(2) D-Glucosamine 6-phosphate => alpha-D-Glucosamine 1-phosphate. alpha-D-Glucosamine 1-phosphate <=> D-Glucosamine 6-phosphate (R02060, EC 5.4.2.10). Catalysed by phosphoglucosamine mutase: glmM (QWW98_07775).
(3) alpha-D-Glucosamine 1-phosphate => N-Acetyl-alpha-D-glucosamine 1-phosphate. Acetyl-CoA + alpha-D-Glucosamine 1-phosphate <=> CoA + N-Acetyl-alpha-D-glucosamine 1-phosphate (R05332, EC 2.3.1.157). Catalysed by bifunctional UDP-N-acetylglucosamine pyrophosphorylase / glucosamine-1-phosphate N-acetyltransferase: glmU (QWW98_24940).
(4) N-Acetyl-alpha-D-glucosamine 1-phosphate => UDP-N-acetyl-alpha-D-glucosamine. UTP + N-Acetyl-alpha-D-glucosamine 1-phosphate <=> Diphosphate + UDP-N-acetyl-alpha-D-glucosamine (R00416, EC 2.7.7.23). Catalysed by bifunctional UDP-N-acetylglucosamine pyrophosphorylase / glucosamine-1-phosphate N-acetyltransferase: glmU.
(5) UDP-N-acetyl-alpha-D-glucosamine => UDP-N-acetyl-3-(1-carboxyvinyl)-D-glucosamine. Phosphoenolpyruvate + UDP-N-acetyl-alpha-D-glucosamine <=> UDP-N-acetyl-3-(1-carboxyvinyl)-D-glucosamine + Orthophosphate (R00660, EC 2.5.1.7). Catalysed by UDP-N-acetylglucosamine 1-carboxyvinyltransferase: murA (QWW98_28165).
(6) UDP-N-acetyl-3-(1-carboxyvinyl)-D-glucosamine => UDP-N-acetylmuramate. Reaction R03191 or R03192.

dTDP-L-Rha biosynthesis, Glc-1P => dTDP-L-Rha (module M00793, complete in this genome):
(1) D-Glucose 1-phosphate => dTDP-glucose. dTTP + D-Glucose 1-phosphate <=> Diphosphate + dTDP-glucose (R02328, EC 2.7.7.24). Catalysed by glucose-1-phosphate thymidylyltransferase: rfbA (QWW98_18925).
(2) dTDP-glucose => dTDP-4-oxo-6-deoxy-D-glucose. dTDP-glucose <=> dTDP-4-oxo-6-deoxy-D-glucose + H2O (R06513, EC 4.2.1.46). Catalysed by dTDP-glucose 4,6-dehydratase: rfbB (QWW98_18930).
(3) dTDP-4-oxo-6-deoxy-D-glucose <=> dTDP-4-dehydro-beta-L-rhamnose (R06514, EC 5.1.3.13). Catalysed by dTDP-4-dehydrorhamnose 3,5-epimerase: rfbC (QWW98_18920), rfbC (QWW98_25110).
(4) dTDP-4-dehydro-beta-L-rhamnose => dTDP-L-rhamnose. dTDP-L-rhamnose + NADP+ <=> dTDP-4-dehydro-beta-L-rhamnose + NADPH + H+ (R02777, EC 1.1.1.133). Catalysed by dTDP-4-dehydrorhamnose reductase: rfbD (QWW98_07025).

UDP-Gal biosynthesis, Gal => UDP-Gal (module M00554, complete in this genome):
(1) alpha-D-Galactose => alpha-D-Galactose 1-phosphate. ATP + alpha-D-Galactose <=> ADP + alpha-D-Galactose 1-phosphate (R01092, EC 2.7.1.6). Catalysed by galactokinase: galK (QWW98_10345).
(2) alpha-D-Galactose 1-phosphate => UDP-alpha-D-galactose. UDP-glucose + alpha-D-Galactose 1-phosphate <=> D-Glucose 1-phosphate + UDP-alpha-D-galactose (R00955, EC 2.7.7.12). Catalysed by UDPglucose--hexose-1-phosphate uridylyltransferase: galT (QWW98_10350).

GDP-Man biosynthesis, Fru-6P => GDP-Man (module M01000, complete in this genome):
(1) D-Fructose 6-phosphate <=> D-Mannose 6-phosphate. D-Mannose 6-phosphate <=> D-Fructose 6-phosphate (R00772, EC 5.3.1.8). Catalysed by mannose-6-phosphate isomerase: manA (QWW98_06965), manA (QWW98_11020).
(2) D-Mannose 6-phosphate <=> D-Mannose 1-phosphate (R01818, EC 5.4.2.8). Catalysed by phosphomannomutase: QWW98_06975.
(3) D-Mannose 1-phosphate => GDP-mannose. Reaction R00885.

Further reactions:
* GDP-mannose => GDP-4-dehydro-6-deoxy-D-mannose. GDP-mannose <=> GDP-4-dehydro-6-deoxy-D-mannose + H2O (R00888, EC 4.2.1.47). Catalysed by GDPmannose 4,6-dehydratase: gmd (QWW98_25000).
* alpha-D-Glucose 6-phosphate => D-Glucose 1-phosphate. D-Glucose 1-phosphate <=> alpha-D-Glucose 6-phosphate (R00959, EC 5.4.2.2). Catalysed by phosphoglucomutase: pgm (QWW98_06525).
* UDP-glucose <=> UDP-alpha-D-galactose (R00291, EC 5.1.3.2). Catalysed by UDP-glucose 4-epimerase: QWW98_09090.
* D-Glucose 1-phosphate => ADP-glucose. ATP + D-Glucose 1-phosphate <=> Diphosphate + ADP-glucose (R00948, EC 2.7.7.27). Catalysed by glucose-1-phosphate adenylyltransferase: glgC (QWW98_26355).
* alpha-D-Glucose 6-phosphate <=> D-Fructose 6-phosphate (R13199, EC 5.3.1.9). Catalysed by glucose-6-phosphate isomerase: pgi (QWW98_15025), pgi (QWW98_24340).

Modules complete in this genome:
* UDP-Glc biosynthesis, Glc => UDP-Glc (M00549)
* UDP-Gal biosynthesis, Gal => UDP-Gal (M00554)
* dTDP-L-Rha biosynthesis, Glc-1P => dTDP-L-Rha (M00793)
* UDP-GlcNAc biosynthesis, prokaryotes, Fru-6P => UDP-GlcNAc (M00909)
* UDP-MurNAc biosynthesis, Fru-6P => UDP-MurNAc (M00995)
* UDP-Galf biosynthesis, UDP-Glc => UDP-Galf (M01004)
* GDP-Man biosynthesis, Fru-6P => GDP-Man (M01000)
